One subsystem of KBase model GCF_000180175.2, a genome-scale metabolic model of Plautia stali symbiont: 4 reactions and 3 genes.
The model file names no subsystems; reactions are grouped by the subsystem or pathway that their identifiers have in BiGG, VMH, KEGG or MetaCyc, so a group may be only a fragment of its pathway.

1. L-Isoleucine:2-oxoglutarate aminotransferase, EC 2.6.1.42
   2-Oxoglutarate + L-Isoleucine <=> L-Glutamate + 3MOP  (cytosol)
   Genes: EO5_RS15760
   KEGG R02199

2. L-Valine:2-oxoglutarate aminotransferase, EC 2.6.1.42, 2.6.1.6
   2-Oxoglutarate + L-Valine <=> L-Glutamate + 3-Methyl-2-oxobutanoate  (cytosol)
   Genes: EO5_RS15760
   KEGG R01214

3. L-Leucine:2-oxoglutarate aminotransferase, EC 2.6.1.42, 2.6.1.6, 2.6.1.67
   2-Oxoglutarate + L-Leucine <=> L-Glutamate + 4MOP  (cytosol)
   Genes: EO5_RS15760
   KEGG R01090

4. acetyl-CoA:propanoyl-CoA 2-C-acetyltransferase, EC 2.3.1.16, 2.3.1.9
   Acetyl-CoA + Propionyl-CoA <=> CoA + 2-Methylacetoacetyl-CoA  (cytosol)
   Genes: EO5_RS07905 and EO5_RS08890
   KEGG R00927

Genes: EO5_RS15760, EO5_RS07905, EO5_RS08890

Subsystem: Valine, leucine and isoleucine degradation